AGORA 1.03 Veillonella atypica ACS-049-V-Sch6: Terpenoid backbone biosynthesis
Organism: Veillonella atypica ACS-049-V-Sch6
14 reactions and 11 genes.

- Glyceraldehyde 3-phosphate + H+ + pyruvate -> CO2 + 1-deoxy-D-xylulose 5-phosphate in the cytosol. 1-deoxy-D-xylulose 5-phosphate synthase (EC 2.2.1.7), encoded by 866776.4.peg.177.
- 1-deoxy-D-xylulose 5-phosphate + H+ + NADPH <-> 2-C-methyl-D-erythritol 4-phosphate + NADP+ in the cytosol. 1-deoxy-D-xylulose reductoisomerase, reversible, encoded by g.3463.peg.808 or g.3463.peg.710.
- 2-C-methyl-D-erythritol 4-phosphate + CTP + H+ -> 4-(cytidine 5-diphospho)-2-C-methyl-D-erythritol + Diphosphate in the cytosol. 2-C-methyl-D-erythritol 4-phosphate cytidylyltransferase (EC 2.7.7.60), encoded by g.3463.peg.469 or g.3463.peg.1772 or g.3463.peg.1164.
- 4-(cytidine 5-diphospho)-2-C-methyl-D-erythritol + ATP -> 2-phospho-4-(cytidine 5-diphospho)-2-C-methyl-D-erythritol + ADP + H+ in the cytosol. 4-(cytidine 5-diphospho)-2-C-methyl-D-erythritol kinase (EC 2.7.1.148), encoded by g.3463.peg.1433.
- 2-phospho-4-(cytidine 5-diphospho)-2-C-methyl-D-erythritol -> 2-C-methyl-D-erythritol 2,4-cyclodiphosphate + CMP in the cytosol. 2-C-methyl-D-erythritol 2,4-cyclodiphosphate synthase (EC 4.6.1.12), encoded by unknown gene.
- 2-C-methyl-D-erythritol 2,4-cyclodiphosphate + NADH -> 1-hydroxy-2-methyl-2-(E)-butenyl 4-diphosphate + H2O + NAD+ in the cytosol. 2C-methyl-D-erythritol 2,4 cyclodiphosphate dehydratase, encoded by g.3463.peg.584.
- 1-hydroxy-2-methyl-2-(E)-butenyl 4-diphosphate + H+ + NADH -> Dimethylallyl diphosphate + H2O + NAD+ in the cytosol. 1-hydroxy-2-methyl-2-(E)-butenyl 4-diphosphate reductase (dmpp) (EC 1.17.1.2), encoded by g.3463.peg.621.
- 1-hydroxy-2-methyl-2-(E)-butenyl 4-diphosphate + H+ + NADPH <-> Dimethylallyl diphosphate + H2O + NADP+ in the cytosol. 4-hydroxy-3-methylbut-2-enyl diphosphate reductase (NADP), reversible, encoded by g.3463.peg.621.
- 1-hydroxy-2-methyl-2-(E)-butenyl 4-diphosphate + H+ + NADH -> H2O + Isopentenyl diphosphate + NAD+ in the cytosol. 1-hydroxy-2-methyl-2-(E)-butenyl 4-diphosphate reductase (ipdp) (EC 1.17.1.2), encoded by g.3463.peg.621.
- 2-trans,6-trans,10-trans-geranylgeranyl diphosphate(3-) + Isopentenyl diphosphate -> all-trans-Pentaprenyl diphosphate + Diphosphate in the cytosol. geranylgeranyltranstransferase (EC 2.5.1.81), encoded by g.3463.peg.767 or g.3463.peg.21.
- Isopentenyl diphosphate + all-trans-Pentaprenyl diphosphate -> all-trans-Hexaprenyl diphosphate + Diphosphate in the cytosol. trans-pentaprenyltranstransferase (EC 2.5.1.-), encoded by g.3463.peg.767 or g.3463.peg.21.
- all-trans-Hexaprenyl diphosphate + Isopentenyl diphosphate -> all-trans-Heptaprenyl diphosphate + Diphosphate in the cytosol. trans-hexaprenyltranstransferase (EC 2.5.1.-), encoded by g.3463.peg.21 or g.3463.peg.767.
- all-trans-Heptaprenyl diphosphate + Isopentenyl diphosphate -> all-trans-Octaprenyl diphosphate + Diphosphate in the cytosol. all-trans-Heptaprenyltransferase, encoded by g.3463.peg.767 or g.3463.peg.21.
- 1-hydroxy-2-methyl-2-(E)-butenyl 4-diphosphate + H+ + NADPH -> H2O + Isopentenyl diphosphate + NADP+ in the cytosol. isopentenyl-diphosphateNAD(P)+ oxidoreductase, encoded by g.3463.peg.621.

Genes: g.3463.peg.1433, g.3463.peg.621, g.3463.peg.808, g.3463.peg.710, 866776.4.peg.177, g.3463.peg.767, g.3463.peg.21, g.3463.peg.584, g.3463.peg.469, g.3463.peg.1772, g.3463.peg.1164